Cardiolipin Biosynthesis CL(18:1(9Z)/20:4(5Z,8Z,11Z,14Z)/18:2(9Z,12Z)/20:2(11Z,14Z)) (SMP0215616)

Organism: Homo sapiens
Category: Metabolic

Reactions among these elements
1. Dihydroxyacetone phosphate + NADH => Glycerol 3-phosphate + NAD; catalyst: Glycerol-3-phosphate dehydrogenase [NAD(+)], cytoplasmic (GPD1)
2. Oleoyl-CoA + Glycerol 3-phosphate => Coenzyme A + LysoPA(18:1(9Z)/0:0); catalyst: Glycerol-3-phosphate acyltransferase (GPAM), glycerol-3-phosphate acyltransferase
3. LysoPA(18:1(9Z)/0:0) + Arachidonyl-CoA => PA(18:1(9Z)/20:4(5Z,8Z,11Z,14Z)) + Coenzyme A; catalyst: 1-Acyl-sn-glycerol-3-phosphate acyltransferase epsilon (AGPAT5)
4. Cytidine triphosphate + PA(18:1(9Z)/20:4(5Z,8Z,11Z,14Z)) => Pyrophosphate + CDP-DG(18:1(9Z)/20:4(5Z,8Z,11Z,14Z)); catalyst: Phosphatidate cytidylyltransferase 2 (CDS2)
5. CDP-DG(18:1(9Z)/20:4(5Z,8Z,11Z,14Z)) + Glycerol 3-phosphate => PGP(18:1(9Z)/20:4(5Z,8Z,11Z,14Z)) + Cytidine monophosphate; catalyst: CDP-diacylglycerol--glycerol-3-phosphate 3-phosphatidyltransferase, mitochondrial (PGS1)

Proteins
Glycerol-3-phosphate dehydrogenase [NAD(+)], cytoplasmic (GPD1, P21695); 1-Acyl-sn-glycerol-3-phosphate acyltransferase epsilon (AGPAT5, Q9NUQ2); Phosphatidate cytidylyltransferase 2 (CDS2, O95674); CDP-diacylglycerol--glycerol-3-phosphate 3-phosphatidyltransferase, mitochondrial (PGS1, Q32NB8); Phosphatidylglycerophosphatase and protein-tyrosine phosphatase 1 (PTPMT1, Q8WUK0); Cardiolipin synthase (CRLS1, Q9UJA2); Glycerol-3-phosphate acyltransferase

Genes in the diagram
GPAM

Metabolites
Arachidonyl-CoA; CDP-DG(18:1(9Z)/20:4(5Z,8Z,11Z,14Z)); Coenzyme A; Cytidine monophosphate; Cytidine triphosphate; Dihydroxyacetone phosphate; Glycerol 3-phosphate; Hydrogen Ion; LysoPA(18:1(9Z)/0:0); NAD; NADH; Oleoyl-CoA; PA(18:1(9Z)/20:4(5Z,8Z,11Z,14Z)); PG(16:0/16:0); PGP(18:1(9Z)/20:4(5Z,8Z,11Z,14Z)); Phosphate; Pyrophosphate; Water

Summary
Cardiolipin (CL) is an important component of the inner mitochondrial membrane where it constitutes about 20% of the total lipid composition. It is essential for the optimal function of numerous enzymes that are involved in mitochondrial energy metabolism (Wikipedia). Cardiolipin biosynthesis occurs mainly in the mitochondria, but there also exists an alternative synthesis route for CDP-diacylglycerol that takes place in the endoplasmic reticulum. This second route may supplement this pathway. All membrane-localized enzymes are coloured dark green in the image. First, dihydroxyacetone phosphate (or glycerone phosphate) from glycolysis is used by the cytosolic enzyme glycerol-3-phosphate dehydrogenase [NAD(+)] to synthesize sn-glycerol 3-phosphate. Second, the mitochondrial outer membrane enzyme glycerol-3-phosphate acyltransferase esterifies an acyl-group to the sn-1 position of sn-glycerol 3-phosphate to form 1-acyl-sn-glycerol 3-phosphate (lysophosphatidic acid or LPA). Third, the enzyme 1-acyl-sn-glycerol-3-phosphate acyltransferase converts LPA into phosphatidic acid (PA or 1,2-diacyl-sn-glycerol 3-phosphate) by esterifying an acyl-group to the sn-2 position of the glycerol backbone. PA is then transferred to the inner mitochondrial membrane to continue cardiolipin synthesis. Fourth, magnesium-dependent phosphatidate cytidylyltransferase catalyzes the conversion of PA into CDP-diacylglycerol. Fifth, CDP-diacylglycerol--glycerol-3-phosphate 3-phosphatidyltransferase synthesizes phosphatidylglycerophosphate (PGP). Sixth, phosphatidylglycerophosphatase and protein-tyrosine phosphatase dephosphorylates PGP to form phosphatidylglycerol (PG). Last, cardiolipin synthase catalyzes the synthesis of cardiolipin by transferring a phosphatidyl group from a second CDP-diacylglycerol to PG. It requires a divalent metal cation cofactor.

References
PMID 16678169, PMID 21173190, PMID 22409430, PMID 18238778, PMID 16460752, PMID 24549054, PMID 7772607, PMID 14702039, PMID 17974005